A KEGG organism pathway
Organism: Legionella pneumophila 2300/99 Alcoy (serogroup 1) (Prokaryotes > Bacteria > other Gammaproteobacteria > Legionella)
Projected from a reference pathway through KEGG orthologs, so not all of it need apply to this organism.

[Reaction sequence 1]
1) Acetyl-CoA + Oxaloacetate <=> Citrate. Citrate + CoA <=> Acetyl-CoA + H2O + Oxaloacetate (R00351, EC 2.3.3.1). Catalysed by citrate synthase: gltA (lpa_02078).
2) Citrate <=> Isocitrate. Citrate <=> cis-Aconitate + H2O (R01325, EC 4.2.1.3). Catalysed by aconitate hydratase: acnA (lpa_02440). Then: Isocitrate <=> cis-Aconitate + H2O (R01900, EC 4.2.1.3). Catalysed by aconitate hydratase: acnA. Alternatively: Citrate <=> Isocitrate (R01324, EC 4.2.1.3). Catalysed by aconitate hydratase: acnA.
3) Isocitrate => 2-Oxoglutarate. Isocitrate + NADP+ <=> Oxalosuccinate + NADPH + H+ (R01899, EC 1.1.1.42). Catalysed by isocitrate dehydrogenase: icd (lpa_01245). Then: Oxalosuccinate <=> 2-Oxoglutarate + CO2 (R00268, EC 1.1.1.42). Catalysed by isocitrate dehydrogenase: icd. Alternatively: Isocitrate + NADP+ <=> 2-Oxoglutarate + CO2 + NADPH + H+ (R00267, EC 1.1.1.42). Catalysed by isocitrate dehydrogenase: icd.
4) 2-Oxoglutarate + Enzyme N6-(lipoyl)lysine => [Dihydrolipoyllysine-residue succinyltransferase] S-succinyldihydrolipoyllysine. 2-Oxoglutarate + Thiamin diphosphate <=> 3-Carboxy-1-hydroxypropyl-ThPP + CO2 (R00621, EC 1.2.4.2). Catalysed by 2-oxoglutarate dehydrogenase E1 component: sucA (lpa_00850). Then: 3-Carboxy-1-hydroxypropyl-ThPP + Enzyme N6-(lipoyl)lysine <=> [Dihydrolipoyllysine-residue succinyltransferase] S-succinyldihydrolipoyllysine + Thiamin diphosphate (R03316, EC 1.2.4.2). Catalysed by 2-oxoglutarate dehydrogenase E1 component: sucA. Alternatively: 2-Oxoglutarate + Enzyme N6-(lipoyl)lysine <=> [Dihydrolipoyllysine-residue succinyltransferase] S-succinyldihydrolipoyllysine + CO2 (R01700, EC 1.2.4.2). Catalysed by 2-oxoglutarate dehydrogenase E1 component: sucA.
5) [Dihydrolipoyllysine-residue succinyltransferase] S-succinyldihydrolipoyllysine <=> Succinyl-CoA + Enzyme N6-(dihydrolipoyl)lysine. Succinyl-CoA + Enzyme N6-(dihydrolipoyl)lysine <=> CoA + [Dihydrolipoyllysine-residue succinyltransferase] S-succinyldihydrolipoyllysine (R02570, EC 2.3.1.61). Catalysed by 2-oxoglutarate dehydrogenase E2 component (dihydrolipoamide succinyltransferase): lpa_00851.
6) Enzyme N6-(dihydrolipoyl)lysine <=> Enzyme N6-(lipoyl)lysine. Enzyme N6-(dihydrolipoyl)lysine + NAD+ <=> Enzyme N6-(lipoyl)lysine + NADH + H+ (R07618, EC 1.8.1.4). Catalysed by dihydrolipoyl dehydrogenase: lpdA (lpa_02193).
* Alternative to steps 4-5: 2-Oxoglutarate <=> Succinyl-CoA. 2 Reduced ferredoxin + Succinyl-CoA + CO2 + 2 H+ <=> 2 Oxidized ferredoxin + 2-Oxoglutarate + CoA (R01197, EC 1.2.7.11, 1.2.7.3). Catalysed by 2-oxoglutarate/2-oxoacid ferredoxin oxidoreductase subunit alpha: porA (lpa_01426); 2-oxoglutarate/2-oxoacid ferredoxin oxidoreductase subunit beta: lpa_01427.
7) Succinyl-CoA <=> Succinate. ATP + Succinate + CoA <=> ADP + Orthophosphate + Succinyl-CoA (R00405, EC 6.2.1.5). Catalysed by succinyl-CoA synthetase alpha subunit: sucD (lpa_00853); succinyl-CoA synthetase beta subunit: sucC (lpa_00852).
8) Succinate <=> Fumarate. Quinone + Succinate <=> Hydroquinone + Fumarate (R02164, EC 1.3.5.1). Catalysed by succinate dehydrogenase flavoprotein subunit: sdhA (lpa_00848); succinate dehydrogenase iron-sulfur subunit: frdB (lpa_00849); succinate dehydrogenase cytochrome b subunit: lpa_00845; succinate dehydrogenase membrane anchor subunit: lpa_00846.
9) Fumarate <=> (S)-Malate. (S)-Malate <=> Fumarate + H2O (R01082, EC 4.2.1.2). Catalysed by fumarate hydratase, class II: fumC (lpa_04294).
10) (S)-Malate <=> Oxaloacetate. (S)-Malate + NAD+ <=> Oxaloacetate + NADH + H+ (R00342, EC 1.1.1.37). Catalysed by malate dehydrogenase: mdh (lpa_03369).

[Reaction sequence 2]
1) Pyruvate + Thiamin diphosphate => 2-(alpha-Hydroxyethyl)thiamine diphosphate. Pyruvate + Thiamin diphosphate <=> 2-(alpha-Hydroxyethyl)thiamine diphosphate + CO2 (R00014, EC 1.2.4.1). Catalysed by pyruvate dehydrogenase E1 component: aceE (lpa_02196).
2) 2-(alpha-Hydroxyethyl)thiamine diphosphate + Enzyme N6-(lipoyl)lysine <=> [Dihydrolipoyllysine-residue acetyltransferase] S-acetyldihydrolipoyllysine + Thiamin diphosphate (R03270, EC 1.2.4.1). Catalysed by pyruvate dehydrogenase E1 component: aceE.
3) [Dihydrolipoyllysine-residue acetyltransferase] S-acetyldihydrolipoyllysine <=> Acetyl-CoA + Enzyme N6-(dihydrolipoyl)lysine. Acetyl-CoA + Enzyme N6-(dihydrolipoyl)lysine <=> CoA + [Dihydrolipoyllysine-residue acetyltransferase] S-acetyldihydrolipoyllysine (R02569, EC 2.3.1.12). Catalysed by pyruvate dehydrogenase E2 component (dihydrolipoyllysine-residue acetyltransferase): aceF (lpa_02195).
* Alternative to steps 1-3: Pyruvate => Acetyl-CoA. Pyruvate + CoA + NAD+ <=> Acetyl-CoA + CO2 + NADH + H+ (R00209, EC 1.2.1.104). Catalysed by pyruvate dehydrogenase E1 component: aceE; dihydrolipoyl dehydrogenase: lpdA; pyruvate dehydrogenase E2 component (dihydrolipoyllysine-residue acetyltransferase): aceF. Alternatively: 2 Reduced ferredoxin + Acetyl-CoA + CO2 + 2 H+ <=> 2 Oxidized ferredoxin + Pyruvate + CoA (R01196, EC 1.2.7.11). Catalysed by 2-oxoglutarate/2-oxoacid ferredoxin oxidoreductase subunit alpha: porA; 2-oxoglutarate/2-oxoacid ferredoxin oxidoreductase subunit beta: lpa_01427.
4) Enzyme N6-(dihydrolipoyl)lysine <=> Enzyme N6-(lipoyl)lysine. Reaction R07618 (lpdA), as in step 6 of reaction sequence 1.

[Further reactions]
* Pyruvate => Oxaloacetate. ATP + Pyruvate + HCO3- <=> ADP + Orthophosphate + Oxaloacetate (R00344, EC 6.4.1.1). Catalysed by pyruvate carboxylase subunit A: accC (lpa_03896); pyruvate carboxylase subunit B: lpa_00712.

This pathway is Citrate cycle (TCA cycle) - Legionella pneumophila 2300/99 Alcoy (serogroup 1).
KEGG pathway lpa00020
Class: Metabolism > Carbohydrate metabolism

[Modules complete in this genome]
* Citrate cycle, first carbon oxidation, oxaloacetate => 2-oxoglutarate (M00010)
* Citrate cycle, second carbon oxidation, 2-oxoglutarate => oxaloacetate (M00011)
* Citrate cycle (TCA cycle, Krebs cycle) (M00009)
* Pyruvate oxidation, pyruvate => acetyl-CoA (M00307)
* Methylcitrate cycle (M00982)
